Vancomycin resistance - Methylosinus sp. 3S-1
KEGG pathway myss01502
Organism: Methylosinus sp. 3S-1 (Prokaryotes > Bacteria > Alphaproteobacteria > Methylosinus)
Genes are placed on KEGG's reference pathway by orthology. The organism may not use every step.
Only part of this genome's gene assignments is listed here.
Class: Human Diseases > Drug resistance: antimicrobial

[Genes]
* mraY (Ms3S1_22130): phospho-N-acetylmuramoyl-pentapeptide-transferase [K01000; EC 2.7.8.13]
